Arginine and proline metabolism in Pandoraea pnomenusa
Subsystem of KBase model GCF_000767615.3, a genome-scale metabolic model of Pandoraea pnomenusa. It holds 29 reactions and 38 genes.
The model file names no subsystems; reactions are grouped by the subsystem or pathway that their identifiers have in BiGG, VMH, KEGG or MetaCyc, so a group may be only a fragment of its pathway.

reaction | equation | compartment | EC | gene rule | PMID
D-Proline:oxygen oxidoreductase (deaminating) | O2 + D-Proline => H2O2 + H+ + 1-Pyrroline-2-carboxylate | cytosol | 1.4.3.3 | LV28_RS45860 | -
N2-Acetyl-L-ornithine:2-oxoglutarate aminotransferase | 2-Oxoglutarate + N-Acetylornithine <=> L-Glutamate + 2-Acetamido-5-oxopentanoate | cytosol | 2.6.1.11 | LV28_RS29615 and LV28_RS35000 | -
ATP:L-glutamate 5-phosphotransferase | ATP + L-Glutamate <=> ADP + L-Glutamyl 5-phosphate | cytosol | 2.7.2.11 | LV28_RS27200 | -
L-glutamate-5-semialdehyde:NADP+ 5-oxidoreductase (phosphorylating) | NADPH + H+ + L-Glutamyl 5-phosphate => NADP + Phosphate + L-Glutamate5-semialdehyde | cytosol | 1.2.1.41 | LV28_RS27475 | -
L-glutamate 5-semialdehyde dehydratase (spontaneous) | L-Glutamate5-semialdehyde => H2O + H+ + 1-Pyrroline-5-carboxylate | cytosol | - | - | -
Proline dehydrogenase | FAD + L-Proline <=> FADH2 + 1-Pyrroline-5-carboxylate | cytosol | 1.5.99.8 | LV28_RS24850 | -
L-Proline:NADP+ 5-oxidoreductase | NADP + L-Proline <=> NADPH + 2 H+ + 1-Pyrroline-5-carboxylate | cytosol | 1.5.1.2 | LV28_RS29025 | -
L-Proline:NAD+ 5-oxidoreductase | NAD + L-Proline <=> NADH + 2 H+ + 1-Pyrroline-5-carboxylate | cytosol | 1.5.1.2 | LV28_RS29025 | -
L-Ornithine:2-oxo-acid aminotransferase | 2-Oxoglutarate + Ornithine <=> L-Glutamate + L-Glutamate5-semialdehyde | cytosol | 2.6.1.13 | LV28_RS30100 | -
Acetyl-CoA:L-glutamate N-acetyltransferase | Acetyl-CoA + L-Glutamate => CoA + H+ + N-Acetyl-L-glutamate | cytosol | 2.3.1.1 | LV28_RS37700 and LV28_RS27105 | -
N2-Acetyl-L-ornithine:L-glutamate N-acetyltransferase | L-Glutamate + N-Acetylornithine <=> Ornithine + N-Acetyl-L-glutamate | cytosol | 2.3.1.35 | LV28_RS27105 | -
L-ornithine carboxy-lyase (putrescine-forming) | Ornithine + H+ => CO2 + Putrescine | cytosol | 4.1.1.17 | LV28_RS41705 | -
L-ornithine ammonia-lyase (cyclizing; L-proline-forming) | Ornithine => NH3 + L-Proline | cytosol | 4.3.1.12 | LV28_RS34455 and LV28_RS45890 and LV28_RS35770 and LV28_RS18045 | -
N2-Acetyl-L-ornithine amidohydrolase | H2O + N-Acetylornithine <=> Acetate + Ornithine | cytosol | 3.5.1.14, 3.5.1.16 | LV28_RS33300 and LV28_RS33350 and LV28_RS34470 | -
Carbamoyl-phosphate:L-ornithine carbamoyltransferase | Ornithine + Carbamoylphosphate => Phosphate + H+ + Citrulline | cytosol | 2.1.3.3 | LV28_RS29325 and LV28_RS45875 and LV28_RS45870 | -
ATP:N-acetyl-L-glutamate 5-phosphotransferase | ATP + N-Acetyl-L-glutamate <=> ADP + n-acetylglutamyl-phosphate | cytosol | 2.7.2.8 | LV28_RS47210 | -
N-acetyl-L-glutamate-5-semialdehyde:NADP+ 5-oxidoreductase (phosphrylating) | NADPH + H+ + n-acetylglutamyl-phosphate => NADP + Phosphate + 2-Acetamido-5-oxopentanoate | cytosol | 1.2.1.38 | LV28_RS44310 and LV28_RS44630 | -
N-succinyl-L-glutamate amidohydrolase | H2O + N-Succinyl-L-glutamate <=> L-Glutamate + Succinate | cytosol | 3.5.1.96 | LV28_RS35110 | -
L-Glutamate 5-semialdehyde:NAD+ oxidoreductase | H2O + NAD + L-Glutamate5-semialdehyde => NADH + L-Glutamate + 2 H+ | cytosol | 1.2.1.88, 1.5.1.12 | LV28_RS24850 | -
L-arginine carboxy-lyase (agmatine-forming) | L-Arginine + H+ => CO2 + Agmatine | cytosol | 4.1.1.19 | LV28_RS41705 | -
Agmatine iminohydrolase | H2O + Agmatine => NH3 + N-Carbamoylputrescine | cytosol | 3.5.3.12 | LV28_RS47740 | -
succinyl-CoA:L-arginine N2-succinyltransferase | L-Arginine + Succinyl-CoA => CoA + H+ + N2-Succinyl-L-arginine | cytosol | 2.3.1.109 | LV28_RS35005 | -
N2-succinyl-L-arginine iminohydrolase (decarboxylating) | 2 H2O + 2 H+ + N2-Succinyl-L-arginine => CO2 + 2 NH3 + N2-Succinyl-L-ornithine | cytosol | 2.6.1.69, 3.5.3.23 | LV28_RS35120 | -
N-succinyl-L-glutamate 5-semialdehyde:NAD+ oxidoreductase | H2O + NAD + N-Succinyl-L-glutamate 5-semialdehyde => NADH + 2 H+ + N-Succinyl-L-glutamate | cytosol | 1.2.1.-, 1.2.1.71 | LV28_RS35115 | -
cis-4-Hydroxy-D-proline:oxygen oxidoreductase (deaminating) | O2 + cis-4-Hydroxy-D-proline => H2O2 + H+ + 1-Pyrroline-4-hydroxy-2-carboxylate | cytosol | 1.4.3.3 | LV28_RS45860 | -
trans-4-Hydroxy-L-proline:(acceptor) oxidoreductase | FAD + trans-4-Hydroxy-L-proline <=> FADH2 + 3-Hydroxy-L-1-pyrroline-5-carboxylate | cytosol | 1.5.-.- | LV28_RS24850 | -
4-Aminobutyraldehyde:NAD+ oxidoreductase | H2O + NADP + 4-Aminobutanal => NADPH + 2 H+ + GABA | cytosol | 1.2.1.3 | LV28_RS47300 and LV28_RS32415 and LV28_RS41645 and LV28_RS42305 and LV28_RS36925 and LV28_RS31555 and LV28_RS32800 and LV28_RS26555 | -
4-aminobutanal:NAD+ 1-oxidoreductase | H2O + NAD + 4-Aminobutanal => NADH + 2 H+ + GABA | cytosol | 1.2.1.-, 1.2.1.19, 1.2.1.3 | LV28_RS47300 and LV28_RS32415 and LV28_RS41645 and LV28_RS36925 and LV28_RS31555 and LV28_RS32800 and LV28_RS42305 and LV28_RS26555 | -
Urea-1-carboxylate amidohydrolase | H2O + 3 H+ + Allophanate => 2 CO2 + 2 NH3 | cytosol | 3.5.1.54 | LV28_RS46870 | -